bin5.mdl (vicru93/Community-scale-metabolic-modelling-in-AD): Arginine and proline metabolism
Organism: an organism or community that the file does not name
18 reactions and 22 genes.
The model file names no subsystems; reactions are grouped by the subsystem or pathway that their identifiers have in BiGG, VMH, KEGG or MetaCyc, so a group may be only a fragment of its pathway.

- H2O + N-Acetylornithine <-> Acetate + Ornithine in the cytosol. N2-Acetyl-L-ornithine amidohydrolase (EC 3.5.1.16, 3.5.1.14), encoded by bin5.fa_assembly.RAST.CDS.1003 and bin5.fa_assembly.RAST.CDS.1003_mRNA.
- H2O + N-Acetyl-L-citrulline <-> Acetate + Citrulline in the cytosol. N-acetyl-L-citrulline amidohydrolase (EC 3.5.1.16), encoded by bin5.fa_assembly.RAST.CDS.1003 and bin5.fa_assembly.RAST.CDS.1003_mRNA.
- 2-Oxoglutarate + Ornithine <-> L-Glutamate + L-Glutamate5-semialdehyde in the cytosol. L-Ornithine:2-oxo-acid aminotransferase (EC 2.6.1.13), encoded by bin5.fa_assembly.RAST.CDS.190_mRNA and bin5.fa_assembly.RAST.CDS.190.
- Acetyl-CoA + L-Glutamate -> CoA + H+ + N-Acetyl-L-glutamate in the cytosol. Acetyl-CoA:L-glutamate N-acetyltransferase (EC 2.3.1.1), encoded by bin5.fa_assembly.RAST.CDS.628 and bin5.fa_assembly.RAST.CDS.628_mRNA.
- ATP + L-Glutamate -> L-Glutamyl 5-phosphate + ADP in the cytosol. ATP:L-glutamate 5-phosphotransferase (EC 2.7.2.11), no gene assigned.
- NADPH + H+ + L-Glutamyl 5-phosphate -> NADP + Phosphate + L-Glutamate5-semialdehyde in the cytosol. L-glutamate-5-semialdehyde:NADP+ 5-oxidoreductase (phosphorylating) (EC 1.2.1.41), no gene assigned.
- H2O + NAD + L-Glutamate5-semialdehyde -> NADH + L-Glutamate + 2 H+ in the cytosol. L-Glutamate 5-semialdehyde:NAD+ oxidoreductase (EC 1.5.1.12, 1.2.1.88), encoded by (bin5.fa_assembly.RAST.CDS.188 and bin5.fa_assembly.RAST.CDS.188_mRNA) or bin5.fa_assembly.RAST.CDS.188.
- L-Glutamate5-semialdehyde -> H2O + H+ + 1-Pyrroline-5-carboxylate in the cytosol. L-glutamate 5-semialdehyde dehydratase (spontaneous), no gene assigned.
- NADH + 2 H+ + 1-Pyrroline-5-carboxylate -> NAD + L-Proline in the cytosol. L-Proline:NAD+ 5-oxidoreductase (EC 1.5.1.2), no gene assigned.
- Ornithine + Carbamoylphosphate -> Phosphate + H+ + Citrulline in the cytosol. Carbamoyl-phosphate:L-ornithine carbamoyltransferase (EC 2.1.3.3), encoded by bin5.fa_assembly.RAST.CDS.189 and bin5.fa_assembly.RAST.CDS.189_mRNA and bin5.fa_assembly.RAST.CDS.168_mRNA and bin5.fa_assembly.RAST.CDS.168.
- Ornithine + H+ -> CO2 + Putrescine in the cytosol. L-ornithine carboxy-lyase (putrescine-forming) (EC 4.1.1.17), no gene assigned.
- NADPH + H+ + Putrescine + L-Aspartate4-semialdehyde <-> H2O + NADP + (2S)-2-amino-5-[(3-aminopropyl)amino]pentanoate in the cytosol. carboxyspermidine:NADP+ oxidoreductase (EC 1.5.1.43, 1.5.1.-), encoded by bin5.fa_assembly.RAST.CDS.665_mRNA and bin5.fa_assembly.RAST.CDS.665.
- H+ + (2S)-2-amino-5-[(3-aminopropyl)amino]pentanoate -> CO2 + Spermidine in the cytosol. carboxyspermidine carboxy-lyase (spermidine-forming) (EC 4.1.1.96, 4.1.1.-), encoded by bin5.fa_assembly.RAST.CDS.666_mRNA and bin5.fa_assembly.RAST.CDS.666.
- H2O + NADP + 4-Aminobutanal -> NADPH + 2 H+ + GABA in the cytosol. 4-Aminobutyraldehyde:NAD+ oxidoreductase (EC 1.2.1.3), encoded by bin5.fa_assembly.RAST.CDS.126 and bin5.fa_assembly.RAST.CDS.126_mRNA.
- H2O + NAD + 4-Aminobutanal -> NADH + 2 H+ + GABA in the cytosol. 4-aminobutanal:NAD+ 1-oxidoreductase (EC 1.2.1.3, 1.2.1.19, 1.2.1.-), encoded by bin5.fa_assembly.RAST.CDS.126 and bin5.fa_assembly.RAST.CDS.126_mRNA.
- H2O + Agmatine -> NH3 + N-Carbamoylputrescine in the cytosol. Agmatine iminohydrolase (EC 3.5.3.12), encoded by bin5.fa_assembly.RAST.CDS.862 and bin5.fa_assembly.RAST.CDS.862_mRNA.
- H2O + 2 H+ + N-Carbamoylputrescine -> CO2 + NH3 + Putrescine in the cytosol. N-Carbamoylputrescine amidohydrolase (EC 3.5.1.53), encoded by bin5.fa_assembly.RAST.CDS.861 and bin5.fa_assembly.RAST.CDS.861_mRNA.
- Phosphocreatine -> Phosphate + Creatinine in the cytosol. rxn05129, no gene assigned.